A KEGG organism pathway
Organism: Caenibius sp. WL (Prokaryotes > Bacteria > Alphaproteobacteria > Caenibius)
The steps and any description are KEGG's general ones. This genome's genes are matched to them by orthology.
Only part of this genome's gene assignments is listed here.

[Reactions]
2-Hydroxy-2,4-pentadienoate => 4-Hydroxy-2-oxopentanoate. 2-Hydroxy-2,4-pentadienoate + H2O <=> 4-Hydroxy-2-oxopentanoate (R02601, EC 4.2.1.80). Catalysed by 2-oxopent-4-enoate/cis-2-oxohex-4-enoate hydratase: K5X80_14735.
4-Hydroxy-2-oxopentanoate => Pyruvate + Acetaldehyde. Acetaldehyde + Pyruvate <=> 4-Hydroxy-2-oxopentanoate (R00750, EC 4.1.3.39). Catalysed by 4-hydroxy 2-oxovalerate aldolase: dmpG (K5X80_05370).
Acetaldehyde => Acetyl-CoA. Acetaldehyde + CoA + NAD+ <=> Acetyl-CoA + NADH + H+ (R00228, EC 1.2.1.10). Catalysed by acetaldehyde dehydrogenase: K5X80_05365.
2-Hydroxy-cis-hex-2,4-dienoate => 4-Hydroxy-2-oxohexanoic acid. 2-Hydroxy-cis-hex-2,4-dienoate + H2O <=> 4-Hydroxy-2-oxohexanoic acid (R05864, EC 4.2.1.132). Catalysed by 2-oxopent-4-enoate/cis-2-oxohex-4-enoate hydratase: K5X80_14735.
trans-Cinnamate => cis-3-(3-Carboxyethenyl)-3,5-cyclohexadiene-1,2-diol. trans-Cinnamate + Oxygen + NADH + H+ <=> cis-3-(3-Carboxyethenyl)-3,5-cyclohexadiene-1,2-diol + NAD+ (R06783, EC 1.14.12.19). Catalysed by 3-phenylpropionate/trans-cinnamate dioxygenase ferredoxin reductase component: K5X80_02945.
2-Carboxy-2,5-dihydro-5-oxofuran-2-acetate => 2-Oxo-2,3-dihydrofuran-5-acetate. 2-Carboxy-2,5-dihydro-5-oxofuran-2-acetate <=> 2-Oxo-2,3-dihydrofuran-5-acetate + CO2 (R03470, EC 4.1.1.44). Catalysed by 4-carboxymuconolactone decarboxylase: K5X80_05250.
epsilon-Caprolactone => 6-Hydroxyhexanoic acid. epsilon-Caprolactone + H2O <=> 6-Hydroxyhexanoic acid (R03751, EC 3.1.1.83). Catalysed by epsilon-lactone hydrolase: K5X80_14605.
3,4-Dihydroxy-9,10-secoandrosta-1,3,5(10)-triene-9,17-dione => 3-Hydroxy-5,9,17-trioxo-4,5:9,10-disecoandrosta-1(10),2-dien-4-oate. 3,4-Dihydroxy-9,10-secoandrosta-1,3,5(10)-triene-9,17-dione + Oxygen <=> 3-Hydroxy-5,9,17-trioxo-4,5:9,10-disecoandrosta-1(10),2-dien-4-oate (R04597, EC 1.13.11.25). Catalysed by 3,4-dihydroxy-9,10-secoandrosta-1,3,5(10)-triene-9,17-dione 4,5-dioxygenase: K5X80_14715, K5X80_14970.
3-Hydroxy-5,9,17-trioxo-4,5:9,10-disecoandrosta-1(10),2-dien-4-oate => 3-[(3aS,4S,7aS)-7a-Methyl-1,5-dioxo-octahydro-1H-inden-4-yl]propanoate. 3-Hydroxy-5,9,17-trioxo-4,5:9,10-disecoandrosta-1(10),2-dien-4-oate + H2O <=> 3-[(3aS,4S,7aS)-7a-Methyl-1,5-dioxo-octahydro-1H-inden-4-yl]propanoate + (2Z,4Z)-2-Hydroxyhexa-2,4-dienoate (R09883, EC 3.7.1.17). Catalysed by 4,5:9,10-diseco-3-hydroxy-5,9,17-trioxoandrosta-1(10),2-diene-4-oate hydrolase: K5X80_14730.
(4R,7R)-4-Isopropenyl-7-methyl-2-oxo-oxepanone => (3R)-6-Hydroxy-3-isopropenyl-heptanoate. (4R,7R)-4-Isopropenyl-7-methyl-2-oxo-oxepanone + H2O <=> (3R)-6-Hydroxy-3-isopropenyl-heptanoate (R06390, EC 3.1.1.83). Catalysed by epsilon-lactone hydrolase: K5X80_14605.
Phenylpropanoate => cis-3-(Carboxy-ethyl)-3,5-cyclo-hexadiene-1,2-diol. Phenylpropanoate + Oxygen + NADH + H+ <=> cis-3-(Carboxy-ethyl)-3,5-cyclo-hexadiene-1,2-diol + NAD+ (R06782, EC 1.14.12.19). Catalysed by 3-phenylpropionate/trans-cinnamate dioxygenase ferredoxin reductase component: K5X80_02945.
1-Hydroxymethylnaphthalene => 1-Naphthaldehyde. 1-Hydroxymethylnaphthalene + NAD+ <=> 1-Naphthaldehyde + NADH + H+ (R06917, EC 1.1.1.1). Catalysed by alcohol dehydrogenase: K5X80_05590; S-(hydroxymethyl)glutathione dehydrogenase / alcohol dehydrogenase: K5X80_01430.
(2-Naphthyl)methanol => 2-Naphthaldehyde. (2-Naphthyl)methanol + NAD+ <=> 2-Naphthaldehyde + NADH + H+ (R06927, EC 1.1.1.1). Catalysed by alcohol dehydrogenase: K5X80_05590; S-(hydroxymethyl)glutathione dehydrogenase / alcohol dehydrogenase: K5X80_01430.

This pathway is Degradation of aromatic compounds - Caenibius sp. WL.
KEGG pathway caen01220
Class: Pathway map
